Automatically generated model for Zebrafish-Brain-wt - Zebrafish-Brain-wt (SimonLammmm/ad-pd-retinoid): genome-scale metabolic model of an organism or community that the file does not name
File Zebrafish-Brain-wt.sbml.xml in the GitHub repository SimonLammmm/ad-pd-retinoid.

The model has 1181 reactions, 832 metabolites and 0 genes. Metabolites by compartment: cytoplasm 368, mitochondrial matrix 199, extracellular space 109, membrane 68, endoplasmic reticulum lumen 34, peroxisomal matrix 24, nucleoplasm 10, Golgi apparatus lumen 6, lysosomal lumen 5, mitochondrial inner membrane 5, endoplasmic reticulum membrane 3, mitochondrial intermembrane space 1.
The model file names no subsystems; reactions are grouped by the subsystem or pathway that their identifiers have in BiGG, VMH, KEGG or MetaCyc, so a group may be only a fragment of its pathway.

Subsystems (reactions, genes):
- Transport, extracellular: 162, 0
- Transport, Mitochondrial: 87, 0
- Nucleotide Salvage Pathway: 57, 0
- Transport: 45, 0
- Glycerophospholipid metabolism: 41, 0
- Purine metabolism: 29, 0
- Glycolysis / Gluconeogenesis: 29, 0
- Inositol phosphate metabolism: 29, 0
- Arginine and proline metabolism: 28, 0
- Sphingolipid metabolism: 26, 0
- Nucleotides: 24, 0
- Pyrimidine metabolism: 22, 0
- Fatty acid elongation: 21, 0
- Valine, leucine, and isoleucine metabolism: 20, 0
- Citric Acid Cycle: 19, 0
- Pyruvate metabolism: 18, 0
- Drug metabolism - cytochrome P450: 18, 0
- Purine and Pyrimidine Biosynthesis: 17, 0
- Steroid hormone biosynthesis: 17, 0
- Exchange and demand reactions: 17, 0
- Tyrosine metabolism: 16, 0
- Metabolism of xenobiotics by cytochrome P450: 16, 0
- Starch and sucrose metabolism: 14, 0
- Alternate Carbon Metabolism: 14, 0
- Folate Metabolism: 14, 0
- Reactions with no subsystem: 13, 0
- Valine, leucine and isoleucine degradation: 13, 0
- Cofactor and Prosthetic Group Biosynthesis: 12, 0
- Glycerolipid metabolism: 12, 0
- Pyrimidine synthesis: 11, 0
- Pentose phosphate pathway: 10, 0
- Fatty acid oxidation: 10, 0
- Oxidative Phosphorylation: 9, 0
- Fatty acid elongation in mitochondria: 9, 0
- Urea cycle/amino group metabolism: 8, 0
- Glutamate metabolism: 8, 0
- Glycine, serine and threonine metabolism: 8, 0
- Steroid biosynthesis: 8, 0
- Lysine degradation: 7, 0
- Fatty Acid Degradation: 7, 0
- VITAMIN A METABOLISM: 7, 0
- Ether lipid metabolism: 7, 0
- Cholesterol metabolism: 6, 0
- Alanine, aspartate and glutamate metabolism: 5, 0
- Methionine Metabolism: 5, 0
- Fatty Acid Metabolism: 5, 0
- Alanine and Aspartate Metabolism: 5, 0
- Galactose metabolism: 5, 0
- Glycine and Serine Metabolism: 5, 0
- Citrate cycle (TCA cycle): 5, 0
- Histidine metabolism: 5, 0
- NAD Metabolism: 5, 0
- Biosynthesis of unsaturated fatty acids: 5, 0
- Transport, Peroxisomal: 5, 0
- Nicotinate and nicotinamide metabolism: 4, 0
- Vitamin B6 metabolism: 4, 0
- Cell Envelope Biosynthesis: 4, 0
- Lysine metabolism: 4, 0
- Fructose and mannose metabolism: 4, 0
- One carbon pool by folate: 4, 0
- Terpenoid backbone biosynthesis: 4, 0
- Butanoate metabolism: 4, 0
- Aminosugar metabolism: 4, 0
- Fatty acid activation: 4, 0
- Fatty acid biosynthesis: 4, 0
- Lysine biosynthesis: 4, 0
- Arachidonic acid metabolism: 4, 0
- Transport, Endoplasmic Reticular: 4, 0
- Transport, Nuclear: 3, 0
- Glyoxylate and dicarboxylate metabolism: 3, 0
- Phenylalanine metabolism: 3, 0
- Propanoate metabolism: 3, 0
- beta-Alanine metabolism: 3, 0
- Pyrimidine catabolism: 3, 0
- Folate biosynthesis: 3, 0
- Methylglyoxal Metabolism: 3, 0
- Pentose and glucuronate interconversions: 3, 0
- Tryptophan metabolism: 3, 0
- alpha-Linolenic acid metabolism: 3, 0
- Transport, Golgi Apparatus: 3, 0
- Porphyrin and chlorophyll metabolism: 2, 0
- Nitrogen metabolism: 2, 0
- Anaplerotic Reactions: 2, 0
- Membrane Lipid Metabolism: 2, 0
- Cysteine Metabolism: 2, 0
- Vitamin B2 metabolism: 2, 0
- Thiamine metabolism: 2, 0
- Nucleotide interconversion: 2, 0
- Aminosugars metabolism: 2, 0
- Squalene and cholesterol synthesis: 2, 0
- Heme Degradation: 2, 0
- Biosynthesis of steroids: 2, 0
- COA SYNTHESIS: 2, 0
- Purine synthesis: 2, 0
- Linoleic acid metabolism: 2, 0
- Drug metabolism - other enzymes: 2, 0
- Transport, Lysosomal: 2, 0
- ROS Detoxification: 2, 0
- Carnitine shuttle: 2, 0
- Methionine and cysteine metabolism: 1, 0
- UREA CYCLE: 1, 0
- Glutathione metabolism: 1, 0
- Amino sugar and nucleotide sugar metabolism: 1, 0
- Nucleotide Metabolism: 1, 0
- Redox Metabolism: 1, 0
- Inorganic Ion Transport and Metabolism: 1, 0
- Tyrosine, Tryptophan, and Phenylalanine Metabolism: 1, 0
- Ubiquinone and other terpenoid-quinone biosynthesis: 1, 0
- Threonine and Lysine Metabolism: 1, 0
- Glycine, serine, alanine, and threonine metabolism: 1, 0
- Murein Recycling: 1, 0
- Glyoxylate Metabolism: 1, 0
- Tetrahydrobiopterin: 1, 0
- TETRAHYDROBIOPTERIN METABOLISM: 1, 0
- Homogentisate Pathway: 1, 0
- Sterol Biosynthesis: 1, 0
- Purine catabolism: 1, 0
- Cell Wall/Membrane/Envelope Metabolism: 1, 0
- Steroid Metabolism: 1, 0
- Other Amino Acid Metabolism: 1, 0
- Aromatic Acid Breakdown: 1, 0
- Retinol metabolism: 1, 0
- IMP Biosynthesis: 1, 0
- Biotin metabolism: 1, 0
- Cell wall biosynthesis: 1, 0
- Sterol Metabolism: 1, 0
- Proline Metabolism: 1, 0
- SPERMINE DEGRADATION: 1, 0
- Expanded DAG metabolism: 1, 0
- Heme Biosynthesis: 1, 0